C_acetobutylicum (DriesClose/Validation-PaRMMoSaHN): nicotine degradation IV
Organism: an organism or community that the file does not name
20 reactions and 2 genes.

1. UDPglucuronate beta-D-glucuronosyltransferase(acceptor-unspecific) (rxn01697_c0), EC 2.4.1.17
   Estrone + UDPglucuronate <=> UDP + Estrone glucuronide  (cytosol)
   Genes: BCPNCO_13920 or BCPNCO_19340

2. UDPglucuronate beta-D-glucuronosyltransferase(acceptor-unspecific) (rxn01721_c0), EC 2.4.1.17
   2 H+ + 2 UDPglucuronate + Bilirubin => 2 UDP + Bilirubin-bisglucuronoside  (cytosol)
   Genes: BCPNCO_13920 or BCPNCO_19340

3. UDPglucuronate beta-D-glucuronosyltransferase(acceptor-unspecific) (rxn01795_c0), EC 2.4.1.17
   UDPglucuronate + Androsterone <=> UDP + Androsterone glucuronide  (cytosol)
   Genes: BCPNCO_13920 or BCPNCO_19340

4. 17beta-hydroxysteroid UDP-glucuronosyltransferase (rxn01812_c0), EC 2.4.1.17
   Testosterone + UDPglucuronate <=> UDP + Testosterone glucuronide  (cytosol)
   Genes: BCPNCO_13920 or BCPNCO_19340

5. rxn02078 (rxn02078_c0), EC 2.4.1.17
   H+ + Tretin M + UDPglucuronate => UDP + Retinoyl glucuronide  (cytosol)
   Genes: BCPNCO_13920 or BCPNCO_19340

6. UDPglucuronate beta-D-glucuronosyltransferase(acceptor-unspecific) (rxn02217_c0), EC 2.4.1.17
   Estradiol + UDPglucuronate <=> UDP + Estradiol-17beta 3-glucuronide  (cytosol)
   Genes: BCPNCO_13920 or BCPNCO_19340

7. UDPglucuronate beta-D-glucuronosyltransferase(acceptor-unspecific) (rxn03024_c0), EC 2.4.1.17
   UDPglucuronate + Etiocholan-3alpha-ol-17-one <=> UDP + Etiocholan-3alpha-ol-17-one 3-glucuronide  (cytosol)
   Genes: BCPNCO_13920 or BCPNCO_19340

8. UDPglucuronate beta-D-glucuronosyltransferase(acceptor-unspecific) (rxn03025_c0), EC 2.4.1.17
   UDPglucuronate + 2-Methoxyestrone <=> UDP + 2-Methoxyestrone 3-glucuronide  (cytosol)
   Genes: BCPNCO_13920 or BCPNCO_19340

9. UDPglucuronate beta-D-glucuronosyltransferase(acceptor-unspecific) (rxn03026_c0), EC 2.4.1.17
   UDPglucuronate + 2-Methoxyestradiol-17beta <=> UDP + 2-Methoxy-estradiol-17beta 3-glucuronide  (cytosol)
   Genes: BCPNCO_13920 or BCPNCO_19340

10. UDPglucuronate beta-D-glucuronosyltransferase(acceptor-unspecific) (rxn03202_c0), EC 2.4.1.17
   UDPglucuronate + Estriol <=> UDP + 16-Glucuronide-estriol  (cytosol)
   Genes: BCPNCO_13920 or BCPNCO_19340

11. UDP-glucuronate beta-D-glucuronosyltransferase (rxn04909_c0), EC 2.4.1.17
   UDPglucuronate + Trichloroethanol <=> UDP + Urochloralic acid  (cytosol)
   Genes: BCPNCO_13920 or BCPNCO_19340

12. rxn11787 (rxn11787_c0), EC 2.4.1.17
   UDPglucuronate + SN-38 <=> UDP + SN-38G  (cytosol)
   Genes: BCPNCO_13920 or BCPNCO_19340

13. rxn11789 (rxn11789_c0), EC 2.4.1.17
   UDPglucuronate + Codeine <=> UDP + Codeine-6-glucuronide  (cytosol)
   Genes: BCPNCO_13920 or BCPNCO_19340

14. rxn11790 (rxn11790_c0), EC 2.4.1.17
   UDPglucuronate + Morphine <=> UDP + Morphine-3-glucuronide  (cytosol)
   Genes: BCPNCO_13920 or BCPNCO_19340

15. rxn11791 (rxn11791_c0), EC 2.4.1.17
   UDPglucuronate + Morphine <=> UDP + Morphine-6-glucuronide  (cytosol)
   Genes: BCPNCO_13920 or BCPNCO_19340

16. UDPglucuronate beta-D-glucuronosyltransferase (acceptor-unspecific) (rxn14014_c0), EC 2.4.1.17
   UDPglucuronate + ROH <=> UDP + Glucuronide  (cytosol)
   Genes: BCPNCO_13920 or BCPNCO_19340

17. UDP-glucuronate glucuronohydrolase (rxn14144_c0), EC 2.4.1.17
   H2O + UDPglucuronate => UDP + Glucuronate  (cytosol)
   Genes: BCPNCO_13920 or BCPNCO_19340

18. UDP-glucuronate glucuronohydrolase (rxn15770_c0), EC 2.4.1.17
   H2O + UDPglucuronate => UDP + beta-D-Glucuronic acid  (cytosol)
   Genes: BCPNCO_13920 or BCPNCO_19340

19. R09426 (rxn16263_c0), EC 2.4.1.17
   UDPglucuronate + 4-(Methylnitrosamino)-1-(3-pyridyl)-1-butanol <=> UDP + 4-(Methylnitrosamino)-1-(3-pyridyl)-1-butanol glucuronide  (cytosol)
   Genes: BCPNCO_13920 or BCPNCO_19340

20. R09427 (rxn16264_c0), EC 2.4.1.17
   H+ + UDPglucuronate + 4-(Methylnitrosamino)-1-(3-pyridyl)-1-butanol <=> UDP + NNAL-N-glucuronide  (cytosol)
   Genes: BCPNCO_13920 or BCPNCO_19340